One subsystem of AOryzifermentans (Anna-cell/mimeco), a genome-scale metabolic model of an organism or community that the file does not name: 20 reactions and 7 genes.

- NAD + L-Malate => CO2 + Pyruvate + NADH in the cytosol. (S)-malate:NAD+ oxidoreductase (decarboxylating) (EC 1.1.1.38), encoded by WP_063353292.1. KEGG R00214; MetaNetX MNXR101446.
- NAD + L-Malate <=> H+ + NADH + Oxaloacetate in the cytosol. (S)-malate:NAD+ oxidoreductase (EC 1.1.1.37), no gene assigned. KEGG R00342; MetaNetX MNXR101439.
- H+ + Oxaloacetate => CO2 + Pyruvate in the cytosol. oxaloacetate carboxy-lyase (pyruvate-forming) (EC 1.1.1.38), no gene assigned. KEGG R00217; MetaNetX MNXR102097.
- 2-Phospho-D-glycerate <=> H2O + Phosphoenolpyruvate in the cytosol. 2-phospho-D-glycerate hydro-lyase (phosphoenolpyruvate-forming) (EC 4.2.1.11), encoded by WP_035351467.1. KEGG R00658; MetaNetX MNXR97932.
- H2O + D-fructose-1,6-bisphosphate => Phosphate + D-fructose-6-phosphate in the cytosol. D-Fructose-1,6-bisphosphate 1-phosphohydrolase (EC 3.1.3.11), encoded by WP_006115935.1. KEGG R00762; MetaNetX MNXR106670.
- D-glucose-6-phosphate <=> D-fructose-6-phosphate in the cytosol. D-glucose-6-phosphate aldose-ketose-isomerase (EC 5.3.1.9), no gene assigned. KEGG R00771; MetaNetX MNXR106678.
- beta-D-Glucose 6-phosphate <=> D-fructose-6-phosphate in the cytosol. beta-D-Glucose 6-phosphate ketol-isomerase (EC 5.3.1.9), no gene assigned.
- D-fructose-1,6-bisphosphate <=> Glycerone-phosphate + Glyceraldehyde3-phosphate in the cytosol. D-fructose-1,6-bisphosphate D-glyceraldehyde-3-phosphate-lyase (glycerone-phosphate-forming) (EC 4.1.2.13, 4.1.2.7), no gene assigned. KEGG R01068; MetaNetX MNXR99459.
- Glyceraldehyde3-phosphate <=> Glycerone-phosphate in the cytosol. D-glyceraldehyde-3-phosphate aldose-ketose-isomerase (EC 5.3.1.1), encoded by WP_089178954.1. KEGG R01015; MetaNetX MNXR104918.
- Sedoheptulose 1,7-bisphosphate <=> Glycerone-phosphate + D-Erythrose4-phosphate in the cytosol. Sedoheptulose 1,7-bisphosphate D-glyceraldehyde-3-phosphate-lyase (EC 4.1.2.13, 4.1.2.7), no gene assigned. KEGG R01829; MetaNetX MNXR99461.
- D-fructose-1-phosphate <=> Glycerone-phosphate + D-Glyceraldehyde in the cytosol. D-Fructose 1-phosphate D-glyceraldehyde-3-phosphate-lyase (EC 4.1.2.13, 4.1.2.7), no gene assigned. KEGG R02568; MetaNetX MNXR99460.
- 1,6-di-O-phosphonato-beta-D-fructofuranose <=> Glycerone-phosphate + Glyceraldehyde3-phosphate in the cytosol. beta-D-fructose-1,6-bisphosphate D-glyceraldehyde-3-phosphate-lyase (glycerone-phosphate-forming) (EC 4.1.2.13, 4.1.2.7), no gene assigned.
- Phosphate + NAD + Glyceraldehyde3-phosphate <=> H+ + NADH + 1,3-Bisphospho-D-glycerate in the cytosol. D-Glyceraldehyde-3-phosphate:NAD+ oxidoreductase(phosphorylating) (EC 1.2.1.12), encoded by WP_006116628.1. KEGG R01061; MetaNetX MNXR100040.
- ATP + 3-Phosphoglycerate <=> ADP + 1,3-Bisphospho-D-glycerate in the cytosol. ATP:3-phospho-D-glycerate 1-phosphotransferase (EC 2.7.2.3), encoded by WP_006116627.1. KEGG R01512; MetaNetX MNXR102538.
- 2-Phospho-D-glycerate <=> 3-Phosphoglycerate in the cytosol. 2-Phospho-D-glycerate 2,3-phosphomutase (EC 5.4.2.12), encoded by WP_089178852.1. KEGG R01518; MetaNetX MNXR102547.
- D-glucose-6-phosphate <=> beta-D-Glucose 6-phosphate in the cytosol. alpha-D-Glucose 6-phosphate ketol-isomerase (EC 5.3.1.9), no gene assigned.
- 3-Phospho-D-erythronate <=> H2O + Phosphoenol-4-deoxy-3-tetrulosonate in the cytosol. 3-Phospho-D-erythronate hydro-lyase (EC 4.2.1.11), encoded by WP_035351467.1. KEGG R04206; MetaNetX MNXR108733.
- 6-O-phosphonato-alpha-D-glucopyranose <=> 6-O-phosphonato-beta-D-fructofuranose in the cytosol. alpha-D-Glucose 6-phosphate ketol-isomerase (EC 5.3.1.9), no gene assigned.
- H2O + 1,6-di-O-phosphonato-beta-D-fructofuranose => Phosphate + 6-O-phosphonato-beta-D-fructofuranose in the cytosol. beta-D-Fructose 1,6-bisphosphate 1-phosphohydrolase (EC 3.1.3.11), encoded by WP_006115935.1.
- H2O + 1,6-di-O-phosphonato-beta-D-fructofuranose => Phosphate + D-fructose-6-phosphate in the cytosol. Fructose-bisphosphatase (EC 3.1.3.11), encoded by WP_006115935.1.

Subsystem: gluconeogenesis I